Alanine, aspartate and glutamate metabolism in an organism or community that the file does not name
Subsystem of bin50_IDBA_re-assembly_contigs.fa_assembly.RAST.mdl (vicru93/Community-scale-metabolic-modelling-in-AD), a genome-scale metabolic model of an organism or community that the file does not name. It holds 13 reactions and 25 genes.
The model file names no subsystems; reactions are grouped by the subsystem or pathway that their identifiers have in BiGG, VMH, KEGG or MetaCyc, so a group may be only a fragment of its pathway.

1. L-Aspartic acid:oxygen oxidoreductase (deaminating), EC 1.4.3.16, 1.4.3.2
   H2O + O2 + L-Aspartate => NH3 + H2O2 + Oxaloacetate  (cytosol)
   Genes: bin50_IDBA_re-assembly_contigs.fa_assembly.RAST.CDS.183_mRNA and bin50_IDBA_re-assembly_contigs.fa_assembly.RAST.CDS.183
   Rhea 19028; KEGG R00357; MetaNetX MNXR96088

2. L-Aspartate:2-oxoglutarate aminotransferase, EC 2.6.1.1
   2-Oxoglutarate + L-Aspartate <=> L-Glutamate + Oxaloacetate  (cytosol)
   Genes: bin50_IDBA_re-assembly_contigs.fa_assembly.RAST.CDS.1661 and bin50_IDBA_re-assembly_contigs.fa_assembly.RAST.CDS.1661_mRNA and bin50_IDBA_re-assembly_contigs.fa_assembly.RAST.CDS.161_mRNA and bin50_IDBA_re-assembly_contigs.fa_assembly.RAST.CDS.161
   Rhea 21827; KEGG R00355; MetaNetX MNXR96079

3. L-glutamine:D-fructose-6-phosphate isomerase (deaminating), EC 2.6.1.16
   L-Glutamine + D-fructose-6-phosphate <=> L-Glutamate + D-Glucosamine phosphate  (cytosol)
   Genes: bin50_IDBA_re-assembly_contigs.fa_assembly.RAST.CDS.55 and bin50_IDBA_re-assembly_contigs.fa_assembly.RAST.CDS.55_mRNA
   Rhea 13238, 13240; KEGG R00768; MetaNetX MNXR138476

4. L-Glutamate:NAD+ oxidoreductase (deaminating), EC 1.4.1.2, 1.4.1.4, 1.4.1.3
   H2O + NAD + L-Glutamate <=> NADH + NH3 + 2-Oxoglutarate + H+  (cytosol)
   Genes: bin50_IDBA_re-assembly_contigs.fa_assembly.RAST.CDS.789
   Rhea 15136; KEGG R00243; MetaNetX MNXR100085

5. L-Glutamate:NADP+ oxidoreductase (deaminating), EC 1.4.1.4, 1.4.1.3
   H2O + NADP + L-Glutamate <=> NADPH + NH3 + 2-Oxoglutarate + H+  (cytosol)
   Genes: bin50_IDBA_re-assembly_contigs.fa_assembly.RAST.CDS.789 or (bin50_IDBA_re-assembly_contigs.fa_assembly.RAST.CDS.730_mRNA and bin50_IDBA_re-assembly_contigs.fa_assembly.RAST.CDS.730)
   Rhea 11615; KEGG R00248; MetaNetX MNXR100086

6. L-Glutamate:NADP+ oxidoreductase (transaminating), EC 1.4.1.13
   NADP + 2 L-Glutamate <=> NADPH + 2-Oxoglutarate + L-Glutamine + H+  (cytosol)
   Genes: bin50_IDBA_re-assembly_contigs.fa_assembly.RAST.CDS.730_mRNA and bin50_IDBA_re-assembly_contigs.fa_assembly.RAST.CDS.730
   Rhea 15504, 11613; KEGG R00114; MetaNetX MNXR100291

7. L-Glutamine amidohydrolase, EC 3.5.1.2, 6.3.5.4, 6.3.5.5, 3.5.1.38
   H2O + L-Glutamine => NH3 + L-Glutamate  (cytosol)
   Genes: bin50_IDBA_re-assembly_contigs.fa_assembly.RAST.CDS.970 and bin50_IDBA_re-assembly_contigs.fa_assembly.RAST.CDS.1353 and bin50_IDBA_re-assembly_contigs.fa_assembly.RAST.CDS.970_mRNA and bin50_IDBA_re-assembly_contigs.fa_assembly.RAST.CDS.1354 and bin50_IDBA_re-assembly_contigs.fa_assembly.RAST.CDS.26 and bin50_IDBA_re-assembly_contigs.fa_assembly.RAST.CDS.821 and bin50_IDBA_re-assembly_contigs.fa_assembly.RAST.CDS.26_mRNA and bin50_IDBA_re-assembly_contigs.fa_assembly.RAST.CDS.1354_mRNA and bin50_IDBA_re-assembly_contigs.fa_assembly.RAST.CDS.1353_mRNA
   Rhea 15890, 15892; KEGG R00256; MetaNetX MNXR100030

8. L-Glutamate:ammonia ligase (ADP-forming), EC 6.3.1.2
   ATP + NH3 + L-Glutamate => ADP + Phosphate + L-Glutamine + H+  (cytosol)
   Genes: bin50_IDBA_re-assembly_contigs.fa_assembly.RAST.CDS.820 and bin50_IDBA_re-assembly_contigs.fa_assembly.RAST.CDS.820_mRNA
   Rhea 16172; KEGG R00253; MetaNetX MNXR100024

9. (S)-1-pyrroline-5-carboxylate:NADP+ oxidoreductase, EC 1.5.1.12
   2 H2O + NADP + 1-Pyrroline-5-carboxylate <=> NADPH + L-Glutamate + H+  (cytosol)
   Genes: bin50_IDBA_re-assembly_contigs.fa_assembly.RAST.CDS.31
   Rhea 24885; KEGG R00708; MetaNetX MNXR138986, MNXR106651

10. Carbon-dioxide:ammonia ligase (ADP-forming,carbamate-phosphorylating), EC 6.3.4.16
   H2O + 2 ATP + CO2 + NH3 => 2 ADP + Phosphate + 3 H+ + Carbamoylphosphate  (cytosol)
   Genes: bin50_IDBA_re-assembly_contigs.fa_assembly.RAST.CDS.1348 and bin50_IDBA_re-assembly_contigs.fa_assembly.RAST.CDS.1348_mRNA
   Rhea 10627; KEGG R00149; MetaNetX MNXR96884

11. L-Aspartate:ammonia ligase (AMP-forming), EC 6.3.1.1, 6.3.5.4
   ATP + NH3 + L-Aspartate => PPi + AMP + 2 H+ + L-Asparagine  (cytosol)
   Rhea 11375, 11373; KEGG R00483; MetaNetX MNXR96060

12. L-Citrulline:L-aspartate ligase (AMP-forming), EC 6.3.4.5
   Citrulline + ATP + L-Aspartate => PPi + AMP + 2 H+ + L-Argininosuccinate  (cytosol)
   Rhea 10933, 10935; KEGG R01954; MetaNetX MNXR141914, MNXR95949

13. 2-(Nomega-L-arginino)succinate arginine-lyase (fumarate-forming), EC 4.3.2.1
   L-Argininosuccinate => L-Arginine + Fumarate  (cytosol)
   Rhea 24023; KEGG R01086; MetaNetX MNXR95948

Genes: bin50_IDBA_re-assembly_contigs.fa_assembly.RAST.CDS.183_mRNA, bin50_IDBA_re-assembly_contigs.fa_assembly.RAST.CDS.183, bin50_IDBA_re-assembly_contigs.fa_assembly.RAST.CDS.55, bin50_IDBA_re-assembly_contigs.fa_assembly.RAST.CDS.55_mRNA, bin50_IDBA_re-assembly_contigs.fa_assembly.RAST.CDS.789, bin50_IDBA_re-assembly_contigs.fa_assembly.RAST.CDS.820, bin50_IDBA_re-assembly_contigs.fa_assembly.RAST.CDS.820_mRNA, bin50_IDBA_re-assembly_contigs.fa_assembly.RAST.CDS.1348, bin50_IDBA_re-assembly_contigs.fa_assembly.RAST.CDS.1348_mRNA, bin50_IDBA_re-assembly_contigs.fa_assembly.RAST.CDS.970, bin50_IDBA_re-assembly_contigs.fa_assembly.RAST.CDS.1353, bin50_IDBA_re-assembly_contigs.fa_assembly.RAST.CDS.970_mRNA, bin50_IDBA_re-assembly_contigs.fa_assembly.RAST.CDS.1354, bin50_IDBA_re-assembly_contigs.fa_assembly.RAST.CDS.26, bin50_IDBA_re-assembly_contigs.fa_assembly.RAST.CDS.821, bin50_IDBA_re-assembly_contigs.fa_assembly.RAST.CDS.26_mRNA, bin50_IDBA_re-assembly_contigs.fa_assembly.RAST.CDS.1354_mRNA, bin50_IDBA_re-assembly_contigs.fa_assembly.RAST.CDS.1353_mRNA, bin50_IDBA_re-assembly_contigs.fa_assembly.RAST.CDS.730_mRNA, bin50_IDBA_re-assembly_contigs.fa_assembly.RAST.CDS.730, bin50_IDBA_re-assembly_contigs.fa_assembly.RAST.CDS.1661, bin50_IDBA_re-assembly_contigs.fa_assembly.RAST.CDS.1661_mRNA, bin50_IDBA_re-assembly_contigs.fa_assembly.RAST.CDS.161_mRNA, bin50_IDBA_re-assembly_contigs.fa_assembly.RAST.CDS.161, bin50_IDBA_re-assembly_contigs.fa_assembly.RAST.CDS.31